One subsystem of output_orthofinder_from_UTI89 (PaulineGHG/aucomana), a genome-scale metabolic model of an organism or community that the file does not name: 6 reactions and 9 genes.

- 2-phospho-D-glycerate <-> H2O + phosphoenolpyruvate in the cytosol. enolase, encoded by ECIAI1_2887.
- H+ + phosphoenolpyruvate + ADP -> pyruvate + ATP in the cytosol. pyruvate kinase II, encoded by (ECIAI1_1927) or (ECIAI1_1728).
- 2-phospho-D-glycerate <-> 3-phospho-D-glycerate in the cytosol. phosphoglycerate mutase 1, encoded by (ECIAI1_0723) or (ECIAI1_3785).
- 3-phospho-D-glycerate + ATP <-> 3-phospho-D-glyceroyl phosphate + ADP in the cytosol. phosphoglycerate kinase, encoded by ECIAI1_3046.
- D-glyceraldehyde 3-phosphate + phosphate + NAD+ <-> H+ + 3-phospho-D-glyceroyl phosphate + NADH in the cytosol. glyceraldehyde-3-phosphate dehydrogenase A, encoded by (ECIAI1_1843) or (ECIAI1_1411).
- D-glyceraldehyde 3-phosphate <-> glycerone phosphate in the cytosol. triosephosphate isomerase, encoded by ECIAI1_4124.

Genes: ECIAI1_2887, ECIAI1_0723, ECIAI1_3785, ECIAI1_1843, ECIAI1_1411, ECIAI1_1927, ECIAI1_1728, ECIAI1_3046, ECIAI1_4124

Subsystem: glycerol degradation to butanol